One subsystem of filtered-Reactions.tbl (DriesClose/Validation-PaRMMoSaHN), a genome-scale metabolic model of an organism or community that the file does not name: 6 reactions and 4 genes.

reaction | equation | compartment | EC | gene rule | PMID
Acetyl-CoA carbon-dioxide ligase | Acetyl-CoA + carboxybiotin → Malonyl-CoA + BIOT | cytosol | 2.1.3.15 | OCPOBL_03350 | -
Biotin:CoA ligase (AMP-forming) | ATP + BIOT → PPi + Biotinyl-5-AMP | cytosol | 6.3.4.15 | OCPOBL_20440 | -
Biotinyl-5'-AMP:apo-[carboxylase] ligase (AMP-forming) | Biotinyl-5-AMP + Apo-[carboxylase] → H+ + AMP + Holo-[carboxylase] | cytosol | 6.3.4.15 | OCPOBL_20440 | -
biotin-carboxyl-carrier-protein:carbon-dioxide ligase (ADP-forming) | ATP + H2CO3 + Holo-[carboxylase] → H+ + ADP + Phosphate + Carboxybiotin-carboxyl-carrier protein | cytosol | 6.3.4.14 | OCPOBL_02505 or OCPOBL_03345 | -
Acetyl-CoA:carbon-dioxide ligase (ADP-forming) | Acetyl-CoA + Carboxybiotin-carboxyl-carrier protein → Malonyl-CoA + Holo-[carboxylase] | cytosol | 2.1.3.15 | OCPOBL_03350 | -
Biotin:apo-[acetyl-CoA:carbondioxide ligase (ADP-forming)] ligase (AMP-forming) | ATP + BIOT + Apo-[acetyl-CoA carboxylase] → H+ + AMP + PPi + Holo-[acetyl-CoA carboxylase] | cytosol | 6.3.4.15 | OCPOBL_20440 | -

Genes: OCPOBL_20440, OCPOBL_03350, OCPOBL_02505, OCPOBL_03345

Subsystem: biotin-carboxyl carrier protein assembly